One subsystem of AGORA 1.03 Lactobacillus mucosae LM1, a genome-scale metabolic model of Lactobacillus mucosae LM1: 11 reactions and 6 genes.

- dCMP + H2O + H+ <-> dUMP + Ammonium in the cytosol. DCMP Deaminase (EC 3.5.4.12), encoded by g.24465.CDS.1.
- dUMP + H2O -> Deoxyuridine + phosphate in the cytosol. 5-Nucleotidase (dUMP) (EC 3.1.3.5, 3.1.3.89), encoded by g.24465.CDS.874.
- dUTP + H2O -> dUMP + H+ + Diphosphate in the cytosol. DUTP Diphosphatase (EC 3.6.1.-, 3.6.1.23, 3.6.1.9), encoded by g.24465.CDS.1739 or g.24465.CDS.1832.
- H2O + UMP -> phosphate + Uridine in the cytosol. 5-Nucleotidase (UMP) (EC 3.1.3.5), encoded by g.24465.CDS.874.
- phosphate + Uridine <-> alpha-D-Ribose 1-phosphate + uracil in the cytosol. Pyrimidine-Nucleoside Phosphorylase (Uracil) (EC 2.4.2.2, 2.4.2.3), encoded by g.24465.CDS.136.
- cytosine + alpha-D-Ribose 1-phosphate <-> Cytidine + phosphate in the cytosol. pyrimidine nucleoside phosphorylase cytosine, encoded by g.24465.CDS.136.
- Cytidine + H2O + H+ -> Ammonium + Uridine in the cytosol. Cytidine Deaminase (EC 3.5.4.5), encoded by g.24465.CDS.364.
- dCMP + H2O -> Deoxycytidine + phosphate in the cytosol. 5-Nucleotidase (dCMP) (EC 3.1.3.5, 3.1.3.89), encoded by g.24465.CDS.874.
- Deoxycytidine + H2O + H+ -> Deoxyuridine + Ammonium in the cytosol. Deoxycytidine Deaminase (EC 3.5.4.5), encoded by g.24465.CDS.364.
- CMP + H2O -> Cytidine + phosphate in the cytosol. 5-Nucleotidase (CMP) (EC 3.1.3.5, 3.1.3.91), encoded by g.24465.CDS.874.
- dTMP + H2O -> phosphate + Thymidine in the cytosol. 5-Nucleotidase (dTMP) (EC 3.1.3.35, 3.1.3.5, 3.1.3.89), encoded by g.24465.CDS.874.

Subsystem: Pyrimidine catabolism